all_models_refined (auz107/DS_Lab): Gluconic acid/Gluconate metabolism
Organism: Aspergillus niger
10 reactions.

- beta-D-Glucose + Oxygen <=> d-Glucono-1,5-lactone + Hydrogen peroxide. Glucose oxidase (goxC), no gene assigned.
- d-Glucono-1,5-lactone + H2O => D-Gluconate. Gluconolactonase (lactonase), no gene assigned.
- beta-D-Glucose + Oxygen <=> d-Glucono-1,5-lactone + Hydrogen peroxide. Glucose oxidase (god), no gene assigned.
- d-Glucono-1,5-lactone + H2O => D-Gluconate. Spontaneous reaction or catalyzed by glucose oxidase, no gene assigned.
- ATP + D-Gluconate => ADP + 6-Phospho-D-gluconate. Gluconokinase, no gene assigned.
- 6-Phospho-D-gluconate + H2O => D-Gluconate + Orthophosphate. Alkaline phosphatase, no gene assigned.
- D-Gluconate <=> H2O + 2-dehydro-3-deoxy-D-gluconate. Gluconate dehydratase, no gene assigned.
- 2-dehydro-3-deoxy-D-gluconate <=> D-Glyceraldehyde + Pyruvate. 2-keto-3-deoxygluconate aldolase, no gene assigned.
- 6-Phospho-D-gluconate + H2O => D-Gluconate + Orthophosphate. Acid phosphatase (aphA), no gene assigned.
- 6-Phospho-D-gluconate + NADP(+) <=> 6-phospho-2-dehydro-D-gluconate + NADPH. 6-phosphogluconate dehydrogenase, no gene assigned.